ecModel_batch (SysBioChalmers/EnzymeConstrained_humanModels): Beta oxidation of unsaturated fatty acids (n-7) (mitochondrial)
Organism: Homo sapiens
40 reactions and 15 genes.

reaction | equation | compartment | EC | gene rule | PMID
(arm) | (13Z)-eicosenoyl-CoA + FAD -> pmet_HMR_3240 | mitochondria | - | ACADVL or ACADL or ACADM or ACAD9 | -
(No1) | 6.825e-06 prot_P49748 [extracellular] + pmet_HMR_3240 [mitochondria] -> FADH2 [mitochondria] + trans,cis-2,13-eicosadienoyl-CoA [mitochondria] | several | - | ACADVL | -
(No1) | H2O [mitochondria] + trans,cis-2,13-eicosadienoyl-CoA [mitochondria] + 4.9017e-08 prot_P30084 [extracellular] + 4.9017e-08 prot_P40939 [extracellular] + 4.9017e-08 prot_Q08426 [extracellular] -> 3(S)-hydroxy-13-cis-eicosenoyl-CoA [mitochondria] | several | - | HADHA and EHHADH and ECHS1 | -
(No1) | 3(S)-hydroxy-13-cis-eicosenoyl-CoA [mitochondria] + NAD+ [mitochondria] + 1.5288e-07 prot_P40939 [extracellular] + 1.5288e-07 prot_Q16836 [extracellular] + 1.5288e-07 prot_Q99714 [extracellular] -> 3-oxo-13-cis-eicosenoyl-CoA [mitochondria] + H+ [mitochondria] + NADH [mitochondria] | several | - | HSD17B10 and HADHA and HADH | -
(No1) | 3-oxo-13-cis-eicosenoyl-CoA [mitochondria] + CoA [mitochondria] + 1.8769e-05 prot_P40939 [extracellular] + 1.8769e-05 prot_P42765 [extracellular] + 1.8769e-05 prot_P55084 [extracellular] -> acetyl-CoA [mitochondria] + cis-vaccenoyl-CoA [mitochondria] | several | - | HADHA and HADHB and ACAA2 | -
(arm) | cis-vaccenoyl-CoA + FAD -> pmet_HMR_3244 | mitochondria | - | ACADVL or ACADL or ACADM or ACAD9 | -
(No1) | 6.825e-06 prot_P49748 [extracellular] + pmet_HMR_3244 [mitochondria] -> FADH2 [mitochondria] + trans,cis-octadeca-2,11-dienoyl-CoA [mitochondria] | several | - | ACADVL | -
(No1) | H2O [mitochondria] + trans,cis-octadeca-2,11-dienoyl-CoA [mitochondria] + 4.9017e-08 prot_P30084 [extracellular] + 4.9017e-08 prot_P40939 [extracellular] + 4.9017e-08 prot_Q08426 [extracellular] -> (S)-3-hydroxy-11-cis-octadecenoyl-CoA [mitochondria] | several | - | HADHA and EHHADH and ECHS1 | -
(No1) | (S)-3-hydroxy-11-cis-octadecenoyl-CoA [mitochondria] + NAD+ [mitochondria] + 1.5288e-07 prot_P40939 [extracellular] + 1.5288e-07 prot_Q16836 [extracellular] + 1.5288e-07 prot_Q99714 [extracellular] -> 3-oxo-11-cis-octadecenoyl-CoA [mitochondria] + H+ [mitochondria] + NADH [mitochondria] | several | - | HSD17B10 and HADHA and HADH | -
(No1) | 3-oxo-11-cis-octadecenoyl-CoA [mitochondria] + CoA [mitochondria] + 1.8769e-05 prot_P40939 [extracellular] + 1.8769e-05 prot_P42765 [extracellular] + 1.8769e-05 prot_P55084 [extracellular] -> acetyl-CoA [mitochondria] + palmitoleoyl-CoA [mitochondria] | several | - | HADHA and HADHB and ACAA2 | -
(arm) | FAD + palmitoleoyl-CoA -> pmet_HMR_3250 | mitochondria | - | ACADVL or ACADL or ACADM or ACAD9 | -
(No1) | 6.825e-06 prot_P49748 [extracellular] + pmet_HMR_3250 [mitochondria] -> FADH2 [mitochondria] + trans,cis-hexadeca-2,9-dienoyl-CoA [mitochondria] | several | - | ACADVL | -
(No1) | H2O [mitochondria] + trans,cis-hexadeca-2,9-dienoyl-CoA [mitochondria] + 4.9017e-08 prot_P30084 [extracellular] + 4.9017e-08 prot_P40939 [extracellular] + 4.9017e-08 prot_Q08426 [extracellular] -> (S)-3-hydroxypalmitoleoyl-CoA [mitochondria] | several | - | HADHA and EHHADH and ECHS1 | -
(No1) | (S)-3-hydroxypalmitoleoyl-CoA [mitochondria] + NAD+ [mitochondria] + 1.5288e-07 prot_P40939 [extracellular] + 1.5288e-07 prot_Q16836 [extracellular] + 1.5288e-07 prot_Q99714 [extracellular] -> 3-oxopalmitoleoyl-CoA [mitochondria] + H+ [mitochondria] + NADH [mitochondria] | several | - | HSD17B10 and HADHA and HADH | -
(No1) | 3-oxopalmitoleoyl-CoA [mitochondria] + CoA [mitochondria] + 1.8769e-05 prot_P40939 [extracellular] + 1.8769e-05 prot_P42765 [extracellular] + 1.8769e-05 prot_P55084 [extracellular] -> (7Z)-tetradecenoyl-CoA [mitochondria] + acetyl-CoA [mitochondria] | several | - | HADHA and HADHB and ACAA2 | -
(arm) | (7Z)-tetradecenoyl-CoA + FAD -> pmet_HMR_3258 | mitochondria | - | ACADVL or ACADL or ACADM or ACAD9 | -
(No1) | 6.825e-06 prot_P49748 [extracellular] + pmet_HMR_3258 [mitochondria] -> FADH2 [mitochondria] + trans,cis-myristo-2,7-dienoyl-CoA [mitochondria] | several | - | ACADVL | -
(No1) | H2O [mitochondria] + trans,cis-myristo-2,7-dienoyl-CoA [mitochondria] + 4.9017e-08 prot_P30084 [extracellular] + 4.9017e-08 prot_P40939 [extracellular] + 4.9017e-08 prot_Q08426 [extracellular] -> cis-(3S)-hydroxytetradec-7-enoyl-CoA [mitochondria] | several | - | HADHA and EHHADH and ECHS1 | -
(No1) | cis-(3S)-hydroxytetradec-7-enoyl-CoA [mitochondria] + NAD+ [mitochondria] + 1.5288e-07 prot_P40939 [extracellular] + 1.5288e-07 prot_Q16836 [extracellular] + 1.5288e-07 prot_Q99714 [extracellular] -> 3-oxomyrist-7-enoyl-CoA [mitochondria] + H+ [mitochondria] + NADH [mitochondria] | several | - | HSD17B10 and HADHA and HADH | -
(No1) | 3-oxomyrist-7-enoyl-CoA [mitochondria] + CoA [mitochondria] + 1.8769e-05 prot_P40939 [extracellular] + 1.8769e-05 prot_P42765 [extracellular] + 1.8769e-05 prot_P55084 [extracellular] -> (5Z)-dodecenoyl-CoA [mitochondria] + acetyl-CoA [mitochondria] | several | - | HADHA and HADHB and ACAA2 | -
(reversible) (arm) | (5Z)-dodecenoyl-CoA -> pmet_HMR_3272_REV | mitochondria | - | ECH1 or ECI1 or ECI2 or ENSG00000282853 | -
(reversible) (No1) | 5.6805e-08 prot_Q13011 [extracellular] + pmet_HMR_3272_REV [mitochondria] -> (2E)-dodecenoyl-CoA [mitochondria] | several | - | ECH1 | -
(arm) | (2E)-dodecenoyl-CoA -> pmet_HMR_3272 | mitochondria | - | ECH1 or ECI1 or ECI2 or ENSG00000282853 | -
(No1) | pmet_HMR_3272 [mitochondria] + 5.6805e-08 prot_Q13011 [extracellular] -> (5Z)-dodecenoyl-CoA [mitochondria] | several | - | ECH1 | -
(No2) | 1.0175e-05 prot_P42126 [extracellular] + pmet_HMR_3272 [mitochondria] -> (5Z)-dodecenoyl-CoA [mitochondria] | several | - | ECI1 | -
(No3) | 1.0175e-05 prot_O75521 [extracellular] + pmet_HMR_3272 [mitochondria] -> (5Z)-dodecenoyl-CoA [mitochondria] | several | - | ECI2 | -
(reversible) (No2) | 1.0175e-05 prot_P42126 [extracellular] + pmet_HMR_3272_REV [mitochondria] -> (2E)-dodecenoyl-CoA [mitochondria] | several | - | ECI1 | -
(reversible) (No3) | 1.0175e-05 prot_O75521 [extracellular] + pmet_HMR_3272_REV [mitochondria] -> (2E)-dodecenoyl-CoA [mitochondria] | several | - | ECI2 | -
(No2) | 0.00012346 prot_P28330 [extracellular] + pmet_HMR_3258 [mitochondria] -> FADH2 [mitochondria] + trans,cis-myristo-2,7-dienoyl-CoA [mitochondria] | several | - | ACADL | -
(No3) | 1.4468e-05 prot_P11310 [extracellular] + pmet_HMR_3258 [mitochondria] -> FADH2 [mitochondria] + trans,cis-myristo-2,7-dienoyl-CoA [mitochondria] | several | - | ACADM | -
(No4) | 2.8637e-08 prot_Q9H845 [extracellular] + pmet_HMR_3258 [mitochondria] -> FADH2 [mitochondria] + trans,cis-myristo-2,7-dienoyl-CoA [mitochondria] | several | - | ACAD9 | -
(No2) | 0.00012346 prot_P28330 [extracellular] + pmet_HMR_3250 [mitochondria] -> FADH2 [mitochondria] + trans,cis-hexadeca-2,9-dienoyl-CoA [mitochondria] | several | - | ACADL | -
(No3) | 1.4468e-05 prot_P11310 [extracellular] + pmet_HMR_3250 [mitochondria] -> FADH2 [mitochondria] + trans,cis-hexadeca-2,9-dienoyl-CoA [mitochondria] | several | - | ACADM | -
(No4) | 2.8637e-08 prot_Q9H845 [extracellular] + pmet_HMR_3250 [mitochondria] -> FADH2 [mitochondria] + trans,cis-hexadeca-2,9-dienoyl-CoA [mitochondria] | several | - | ACAD9 | -
(No2) | 0.00012346 prot_P28330 [extracellular] + pmet_HMR_3244 [mitochondria] -> FADH2 [mitochondria] + trans,cis-octadeca-2,11-dienoyl-CoA [mitochondria] | several | - | ACADL | -
(No3) | 1.4468e-05 prot_P11310 [extracellular] + pmet_HMR_3244 [mitochondria] -> FADH2 [mitochondria] + trans,cis-octadeca-2,11-dienoyl-CoA [mitochondria] | several | - | ACADM | -
(No4) | 2.8637e-08 prot_Q9H845 [extracellular] + pmet_HMR_3244 [mitochondria] -> FADH2 [mitochondria] + trans,cis-octadeca-2,11-dienoyl-CoA [mitochondria] | several | - | ACAD9 | -
(No2) | 0.00012346 prot_P28330 [extracellular] + pmet_HMR_3240 [mitochondria] -> FADH2 [mitochondria] + trans,cis-2,13-eicosadienoyl-CoA [mitochondria] | several | - | ACADL | -
(No3) | 1.4468e-05 prot_P11310 [extracellular] + pmet_HMR_3240 [mitochondria] -> FADH2 [mitochondria] + trans,cis-2,13-eicosadienoyl-CoA [mitochondria] | several | - | ACADM | -
(No4) | 2.8637e-08 prot_Q9H845 [extracellular] + pmet_HMR_3240 [mitochondria] -> FADH2 [mitochondria] + trans,cis-2,13-eicosadienoyl-CoA [mitochondria] | several | - | ACAD9 | -